46503.2312 (emmamglass/PATHGENN): Chlorocyclohexane and chlorobenzene degradation
Organism: Parabacteroides merdae
6 reactions and 5 genes.
The model file names no subsystems; reactions are grouped by the subsystem or pathway that their identifiers have in BiGG, VMH, KEGG or MetaCyc, so a group may be only a fragment of its pathway.
Identifiers like ruk:A4V00_10290 are KEGG genes, often of other species, which seem to stand in for this genome's matching genes.

- trans-4-Carboxymethylenebut-2-en-4-olide + H2O ⇌ H+ + Maleylacetate in the cytosol. 4-carboxymethylenebut-2-en-4-olide lactonohydrolase (EC 3.1.1.45), encoded by ruk:A4V00_10290 or lgl:AO203_08880 or thc:TCCBUS3UF1_17280 or acii:C4901_00120.
- 4-Carboxymethylenebut-2-en-4-olide + H2O ⇌ H+ + Maleylacetate in the cytosol. 4-Carboxymethylenebut-2-en-4-olide lactonohydrolase (EC 3.1.1.45), encoded by ruk:A4V00_10290 or lgl:AO203_08880 or thc:TCCBUS3UF1_17280 or acii:C4901_00120.
- 2,5-Dichloro-carboxymethylenebut-2-en-4-olide + H2O → 2,5-Dichloro-4-oxohex-2-enedioate + H+ in the cytosol. 4-carboxymethylenebut-2-en-4-olide lactonohydrolase (EC 3.1.1.45), encoded by ruk:A4V00_10290 or lgl:AO203_08880 or thc:TCCBUS3UF1_17280 or acii:C4901_00120.
- 2,3,5-Trichlorodienelactone + H2O → 2,3,5-Trichloromaleylacetate + H+ in the cytosol. 2,3,5-trichlorodienelactone lactonohydrolase (EC 3.1.1.45), encoded by ruk:A4V00_10290 or lgl:AO203_08880 or thc:TCCBUS3UF1_17280 or acii:C4901_00120.
- Protoanemonin + H2O ⇌ cis-Acetylacrylate + H+ in the cytosol. Protoanemonin lactonohydrolase (EC 3.1.1.45), encoded by ruk:A4V00_10290 or lgl:AO203_08880 or thc:TCCBUS3UF1_17280 or acii:C4901_00120.
- Chloroacetic acid + H2O ⇌ Cl- + H+ + Glycolate in the cytosol. Chloroacetic acid halidohydrolase (EC 3.8.1.2, 3.8.1.3), encoded by dys:G7050_01110.